One subsystem of AGORA2 Salmonella enterica subsp enterica serovar Enteritidis str 648904 3 6, a genome-scale metabolic model of Salmonella enterica subsp enterica serovar Enteritidis str 648904 3 6, version 2.01: 4 reactions and 10 genes.

- Nicotinamide adenine dinucleotide + All-trans-Retinol <-> proton + Nicotinamide adenine dinucleotide - reduced + All-trans-Retinal in the cytosol. Retinol Dehydrogenase (All-Trans) (EC 1.1.1.1, 1.1.1.105), encoded by WP_000645184.1 or SEEE0436_RS26130 or SEEE0436_RS39455 or WP_000864924.1 or WP_000152558.1 or SEEE0436_RS36825.
- All-trans-Retinol <-> 11-cis-retinol in the cytosol. Retinol Isomerase (11-Cis) (EC 5.2.1.7), encoded by WP_001216335.1.
- Palmitoyl-CoA (n-C16:0CoA) + 11-cis-retinol <-> 11-Cis-Retinyl-Palmitate + Coenzyme A in the cytosol. Long-Chain-Alcohol O-Fatty-Acyltransferase (EC 2.3.1.75, 2.3.1.76, 2.3.1.135), encoded by WP_000582935.1 or WP_000086692.1 or SEEE0436_RS43330.
- Acyl coenzyme A + All-trans-Retinol <-> Retinyl Ester + Coenzyme A + proton in the cytosol. Acyl-CoA:retinol O-acyltransferase, encoded by SEEE0436_RS43330 or WP_000582935.1 or WP_000086692.1.

Genes: WP_000582935.1, WP_000086692.1, SEEE0436_RS43330, WP_000645184.1, SEEE0436_RS26130, SEEE0436_RS39455, WP_000864924.1, WP_000152558.1, SEEE0436_RS36825, WP_001216335.1

Subsystem: Vitamin A metabolism